Phenylalanine, tyrosine and tryptophan biosynthesis in an organism or community that the file does not name
Subsystem of bin5.mdl (vicru93/Community-scale-metabolic-modelling-in-AD), a genome-scale metabolic model of an organism or community that the file does not name. It holds 12 reactions and 17 genes.
The model file names no subsystems; reactions are grouped by the subsystem or pathway that their identifiers have in BiGG, VMH, KEGG or MetaCyc, so a group may be only a fragment of its pathway.

1. Shikimate:NADP+ 3-oxidoreductase, EC 1.1.1.25, 1.1.1.282
   NADP + Shikimate <-> NADPH + H+ + 3-Dehydroshikimate  (cytosol)
   Genes: bin5_SPAdes_re-assembly_contigs.fa_assembly.RAST.CDS.1150 and bin5_SPAdes_re-assembly_contigs.fa_assembly.RAST.CDS.1150_mRNA

2. L-arogenate:2-oxoglutarate aminotransferase, EC 2.6.1.57, 2.6.1.78
   Oxaloacetate + Pretyrosine <-> L-Aspartate + Prephenate  (cytosol)
   Genes: bin5_SPAdes_re-assembly_contigs.fa_assembly.RAST.CDS.458

3. Prephenate:NAD+ oxidoreductase(decarboxylating), EC 1.3.1.12
   NAD + Prephenate -> NADH + CO2 + p-hydroxyphenylpyruvate  (cytosol)
   Genes: (bin5_SPAdes_re-assembly_contigs.fa_assembly.RAST.CDS.1149 and bin5_SPAdes_re-assembly_contigs.fa_assembly.RAST.CDS.1149_mRNA) or (bin5_SPAdes_re-assembly_contigs.fa_assembly.RAST.CDS.1653_mRNA and bin5_SPAdes_re-assembly_contigs.fa_assembly.RAST.CDS.1653)

4. Prephenate:NADP+ oxidoreductase(decarboxylating), EC 1.3.1.13
   NADP + Prephenate -> NADPH + CO2 + p-hydroxyphenylpyruvate  (cytosol)
   Genes: bin5_SPAdes_re-assembly_contigs.fa_assembly.RAST.CDS.1149 and bin5_SPAdes_re-assembly_contigs.fa_assembly.RAST.CDS.1149_mRNA

5. Phosphoenolpyruvate:D-erythrose-4-phosphate C-(1-carboxyvinyl)transferase (phosphate hydrolysing, 2-carboxy-2-oxoethyl-forming), EC 2.5.1.54, 4.1.2.15
   H2O + Phosphoenolpyruvate + D-Erythrose4-phosphate -> Phosphate + DAHP  (cytosol)
   Genes: bin5_SPAdes_re-assembly_contigs.fa_assembly.RAST.CDS.1189 and bin5_SPAdes_re-assembly_contigs.fa_assembly.RAST.CDS.791 and bin5_SPAdes_re-assembly_contigs.fa_assembly.RAST.CDS.1151 and bin5_SPAdes_re-assembly_contigs.fa_assembly.RAST.CDS.1189_mRNA and bin5_SPAdes_re-assembly_contigs.fa_assembly.RAST.CDS.1655_mRNA and bin5_SPAdes_re-assembly_contigs.fa_assembly.RAST.CDS.791_mRNA and bin5_SPAdes_re-assembly_contigs.fa_assembly.RAST.CDS.1151_mRNA and bin5_SPAdes_re-assembly_contigs.fa_assembly.RAST.CDS.1655

6. 2-Dehydro-3-deoxy-D-arabino-heptonate 7-phosphate phosphate-lyase (cyclyzing), EC 4.2.3.4
   DAHP -> Phosphate + 5-Dehydroquinate  (cytosol)
   Genes: bin5_SPAdes_re-assembly_contigs.fa_assembly.RAST.CDS.1654 and bin5_SPAdes_re-assembly_contigs.fa_assembly.RAST.CDS.1654_mRNA

7. 3-Dehydroquinate hydro-lyase, EC 4.2.1.10
   5-Dehydroquinate -> H2O + 3-Dehydroshikimate  (cytosol)

8. ATP:shikimate 3-phosphotransferase, EC 2.7.1.71
   ATP + Shikimate -> ADP + H+ + 3-phosphoshikimate  (cytosol)

9. Phosphoenolpyruvate:3-phosphoshikimate 5-O-(1-carboxyvinyl)-transferase, EC 2.5.1.19
   Phosphoenolpyruvate + 3-phosphoshikimate <-> Phosphate + 5-O--1-Carboxyvinyl-3-phosphoshikimate  (cytosol)
   Genes: bin5_SPAdes_re-assembly_contigs.fa_assembly.RAST.CDS.1653_mRNA and bin5_SPAdes_re-assembly_contigs.fa_assembly.RAST.CDS.1653

10. 5-O-(1-Carboxyvinyl)-3-phosphoshikimate phosphate-lyase (chorismate-forming), EC 4.2.3.5
   5-O--1-Carboxyvinyl-3-phosphoshikimate -> Phosphate + Chorismate  (cytosol)

11. Chorismate pyruvatemutase, EC 5.4.99.5
   Chorismate -> Prephenate  (cytosol)

12. L-arogenate hydro-lyase (decarboxylating; L-phenylalanine-forming), EC 4.2.1.51, 4.2.1.91
   H+ + Pretyrosine -> H2O + CO2 + L-Phenylalanine  (cytosol)

Genes: bin5_SPAdes_re-assembly_contigs.fa_assembly.RAST.CDS.1149, bin5_SPAdes_re-assembly_contigs.fa_assembly.RAST.CDS.1149_mRNA, bin5_SPAdes_re-assembly_contigs.fa_assembly.RAST.CDS.1653_mRNA, bin5_SPAdes_re-assembly_contigs.fa_assembly.RAST.CDS.1653, bin5_SPAdes_re-assembly_contigs.fa_assembly.RAST.CDS.1654, bin5_SPAdes_re-assembly_contigs.fa_assembly.RAST.CDS.1654_mRNA, bin5_SPAdes_re-assembly_contigs.fa_assembly.RAST.CDS.1150, bin5_SPAdes_re-assembly_contigs.fa_assembly.RAST.CDS.1150_mRNA, bin5_SPAdes_re-assembly_contigs.fa_assembly.RAST.CDS.458, bin5_SPAdes_re-assembly_contigs.fa_assembly.RAST.CDS.1189, bin5_SPAdes_re-assembly_contigs.fa_assembly.RAST.CDS.791, bin5_SPAdes_re-assembly_contigs.fa_assembly.RAST.CDS.1151, bin5_SPAdes_re-assembly_contigs.fa_assembly.RAST.CDS.1189_mRNA, bin5_SPAdes_re-assembly_contigs.fa_assembly.RAST.CDS.1655_mRNA, bin5_SPAdes_re-assembly_contigs.fa_assembly.RAST.CDS.791_mRNA, bin5_SPAdes_re-assembly_contigs.fa_assembly.RAST.CDS.1151_mRNA, bin5_SPAdes_re-assembly_contigs.fa_assembly.RAST.CDS.1655